modelKMX_PH20 (edkerk/pcSecYeastSpecies): Reactions with no subsystem (part 39 of 106)
Organism: an organism or community that the file does not name
17129 reactions and 738 genes.

8394. r_KLMA_20424_SP_degradation
   27 ATP + 27 H2O + KLMA 20424 sp => 27 H+ + 27 ADP + 27 phosphate + L-glycine + L-serine + 2 L-glutamate + L-aspartate + 2 L-alanine + L-arginine + L-methionine + 3 L-leucine + 2 L-valine + L-isoleucine + L-lysine + 2 L-proline + 2 L-phenylalanine + L-tyrosine  (cytoplasm)

8395. r_KLMA_20466_subunit_degradation
   825 ATP + 825 H2O + KLMA 20466 subunit => 825 H+ + 825 ADP + 825 phosphate + 59 L-glycine + 32 L-serine + 42 L-glutamate + 23 L-glutamine + 38 L-aspartate + 64 L-alanine + 21 L-asparagine + 38 L-arginine + 46 L-threonine + 12 L-cysteine + 7 L-tryptophan + 16 L-methionine + 48 L-leucine + 38 L-valine + 30 L-isoleucine + 30 L-lysine + 25 L-proline + 25 L-histidine + 22 L-phenylalanine + 20 L-tyrosine  (cytoplasm)

8396. r_KLMA_20468_SP_degradation
   27 ATP + 27 H2O + KLMA 20468 sp => 27 H+ + 27 ADP + 27 phosphate + 2 L-glycine + L-serine + 4 L-alanine + L-asparagine + L-arginine + L-threonine + L-methionine + L-leucine + L-valine + 2 L-isoleucine + 2 L-lysine + L-proline + 3 L-phenylalanine  (cytoplasm)

8397. r_KLMA_20471_SP_degradation
   29 ATP + 29 H2O + KLMA 20471 sp => 29 H+ + 29 ADP + 29 phosphate + 2 L-serine + 4 L-alanine + L-asparagine + L-arginine + L-threonine + L-tryptophan + 4 L-methionine + 5 L-leucine + L-valine + L-isoleucine + L-lysine + L-tyrosine  (cytoplasm)

8398. r_KLMA_20484_subunit_degradation
   639 ATP + 639 H2O + KLMA 20484 subunit => 639 H+ + 639 ADP + 639 phosphate + 37 L-glycine + 32 L-serine + 37 L-glutamate + 9 L-glutamine + 25 L-aspartate + 45 L-alanine + 17 L-asparagine + 32 L-arginine + 29 L-threonine + 5 L-cysteine + 3 L-tryptophan + 16 L-methionine + 46 L-leucine + 28 L-valine + 35 L-isoleucine + 30 L-lysine + 20 L-proline + 16 L-histidine + 10 L-phenylalanine + 21 L-tyrosine  (cytoplasm)

8399. r_KLMA_20485_SP_degradation
   27 ATP + 27 H2O + KLMA 20485 sp => 27 H+ + 27 ADP + 27 phosphate + 2 L-glycine + 4 L-serine + 2 L-aspartate + 4 L-alanine + 2 L-threonine + 2 L-methionine + L-leucine + L-valine + L-isoleucine + L-histidine + L-phenylalanine  (cytoplasm)

8400. r_KLMA_20490_SP_degradation
   27 ATP + 27 H2O + KLMA 20490 sp => 27 H+ + 27 ADP + 27 phosphate + L-glycine + 4 L-serine + 2 L-glutamate + 2 L-aspartate + L-alanine + 4 L-asparagine + L-threonine + L-methionine + L-leucine + L-valine + 2 L-isoleucine + L-proline  (cytoplasm)

8401. r_KLMA_20551_SP_degradation
   27 ATP + 27 H2O + KLMA 20551 sp => 27 H+ + 27 ADP + 27 phosphate + 2 L-glycine + 3 L-serine + 2 L-glutamate + 2 L-glutamine + L-threonine + L-methionine + 5 L-leucine + 2 L-valine + L-lysine + 2 L-phenylalanine  (cytoplasm)

8402. r_KLMA_20559_subunit_degradation
   577 ATP + 577 H2O + KLMA 20559 subunit => 577 H+ + 577 ADP + 577 phosphate + 25 L-glycine + 29 L-serine + 29 L-glutamate + 23 L-glutamine + 29 L-aspartate + 28 L-alanine + 24 L-asparagine + 25 L-arginine + 25 L-threonine + 7 L-cysteine + 4 L-tryptophan + 11 L-methionine + 41 L-leucine + 26 L-valine + 32 L-isoleucine + 34 L-lysine + 18 L-proline + 7 L-histidine + 10 L-phenylalanine + 18 L-tyrosine  (cytoplasm)

8403. r_KLMA_20568_subunit_degradation
   413 ATP + 413 H2O + KLMA 20568 subunit => 413 H+ + 413 ADP + 413 phosphate + 35 L-glycine + 17 L-serine + 19 L-glutamate + 15 L-glutamine + 10 L-aspartate + 35 L-alanine + 7 L-asparagine + 11 L-arginine + 27 L-threonine + L-cysteine + 7 L-methionine + 23 L-leucine + 20 L-valine + 29 L-isoleucine + 20 L-lysine + 19 L-proline + 5 L-histidine + 13 L-phenylalanine + 6 L-tyrosine  (cytoplasm)

8404. r_KLMA_20575_subunit_degradation
   478 ATP + 478 H2O + KLMA 20575 subunit => 478 H+ + 478 ADP + 478 phosphate + 28 L-glycine + 31 L-serine + 21 L-glutamate + 11 L-glutamine + 15 L-aspartate + 31 L-alanine + 18 L-asparagine + 14 L-arginine + 27 L-threonine + 3 L-cysteine + L-tryptophan + 5 L-methionine + 35 L-leucine + 34 L-valine + 23 L-isoleucine + 24 L-lysine + 19 L-proline + 7 L-histidine + 13 L-phenylalanine + 9 L-tyrosine  (cytoplasm)

8405. r_KLMA_20600_SP_degradation
   31 ATP + 31 H2O + KLMA 20600 sp => 31 H+ + 31 ADP + 31 phosphate + L-glycine + 2 L-serine + 4 L-alanine + L-asparagine + L-arginine + 3 L-cysteine + L-tryptophan + L-methionine + 4 L-leucine + 3 L-isoleucine + L-proline + 2 L-phenylalanine  (cytoplasm)

8406. r_KLMA_20608_subunit_degradation
   366 ATP + 366 H2O + KLMA 20608 subunit => 366 H+ + 366 ADP + 366 phosphate + 13 L-glycine + 15 L-serine + 20 L-glutamate + 13 L-glutamine + 11 L-aspartate + 23 L-alanine + 14 L-asparagine + 14 L-arginine + 15 L-threonine + 2 L-cysteine + 4 L-tryptophan + 9 L-methionine + 32 L-leucine + 17 L-valine + 16 L-isoleucine + 18 L-lysine + 16 L-proline + 14 L-histidine + 8 L-phenylalanine + 9 L-tyrosine  (cytoplasm)

8407. r_KLMA_20612_SP_degradation
   27 ATP + 27 H2O + KLMA 20612 sp => 27 H+ + 27 ADP + 27 phosphate + L-glutamine + L-arginine + L-threonine + 2 L-tryptophan + L-methionine + 3 L-leucine + L-valine + 7 L-isoleucine + 3 L-lysine + L-phenylalanine  (cytoplasm)

8408. r_KLMA_20626_SP_degradation
   27 ATP + 27 H2O + KLMA 20626 sp => 27 H+ + 27 ADP + 27 phosphate + 3 L-glycine + L-serine + 3 L-alanine + L-arginine + L-threonine + L-methionine + L-leucine + 7 L-valine + 2 L-isoleucine + L-proline  (cytoplasm)

8409. r_KLMA_20644_SP_degradation
   27 ATP + 27 H2O + KLMA 20644 sp => 27 H+ + 27 ADP + 27 phosphate + 2 L-glycine + 2 L-serine + L-glutamate + L-glutamine + L-aspartate + L-asparagine + 3 L-arginine + L-threonine + L-methionine + 3 L-leucine + L-valine + 2 L-lysine + L-phenylalanine + L-tyrosine  (cytoplasm)

8410. r_KLMA_20657_SP_degradation
   27 ATP + 27 H2O + KLMA 20657 sp => 27 H+ + 27 ADP + 27 phosphate + 2 L-serine + 3 L-glutamate + L-glutamine + 2 L-aspartate + L-alanine + 2 L-threonine + L-cysteine + L-methionine + L-leucine + L-valine + L-isoleucine + 4 L-lysine + L-proline  (cytoplasm)

8411. r_KLMA_20673_subunit_degradation
   651 ATP + 651 H2O + KLMA 20673 subunit => 651 H+ + 651 ADP + 651 phosphate + 38 L-glycine + 44 L-serine + 32 L-glutamate + 21 L-glutamine + 24 L-aspartate + 47 L-alanine + 25 L-asparagine + 9 L-arginine + 23 L-threonine + 6 L-cysteine + 6 L-tryptophan + 7 L-methionine + 37 L-leucine + 35 L-valine + 36 L-isoleucine + 33 L-lysine + 25 L-proline + 7 L-histidine + 28 L-phenylalanine + 19 L-tyrosine  (cytoplasm)

8412. r_KLMA_20681_subunit_degradation
   816 ATP + 816 H2O + KLMA 20681 subunit => 816 H+ + 816 ADP + 816 phosphate + 49 L-glycine + 62 L-serine + 20 L-glutamate + 17 L-glutamine + 28 L-aspartate + 40 L-alanine + 26 L-asparagine + 25 L-arginine + 40 L-threonine + 13 L-cysteine + 3 L-tryptophan + 7 L-methionine + 76 L-leucine + 39 L-valine + 55 L-isoleucine + 19 L-lysine + 43 L-proline + 10 L-histidine + 43 L-phenylalanine + 14 L-tyrosine  (cytoplasm)

8413. r_KLMA_20687_SP_degradation
   27 ATP + 27 H2O + KLMA 20687 sp => 27 H+ + 27 ADP + 27 phosphate + L-glycine + L-serine + 2 L-alanine + L-asparagine + L-arginine + L-tryptophan + L-methionine + 5 L-leucine + L-valine + L-isoleucine + L-lysine + L-histidine + 4 L-phenylalanine  (cytoplasm)

8414. r_KLMA_20691_SP_degradation
   27 ATP + 27 H2O + KLMA 20691 sp => 27 H+ + 27 ADP + 27 phosphate + 2 L-glycine + 4 L-serine + 3 L-alanine + L-arginine + L-tryptophan + 2 L-methionine + L-leucine + 3 L-valine + L-lysine + 2 L-phenylalanine + L-tyrosine  (cytoplasm)

8415. r_KLMA_20731_SP_degradation
   27 ATP + 27 H2O + KLMA 20731 sp => 27 H+ + 27 ADP + 27 phosphate + 3 L-glycine + L-serine + L-glutamate + 4 L-glutamine + 2 L-aspartate + L-methionine + L-leucine + L-isoleucine + L-lysine + 3 L-proline + 2 L-phenylalanine + L-tyrosine  (cytoplasm)

8416. r_KLMA_20766_SP_degradation
   27 ATP + 27 H2O + KLMA 20766 sp => 27 H+ + 27 ADP + 27 phosphate + 4 L-glycine + 2 L-serine + L-aspartate + 2 L-asparagine + 6 L-threonine + L-methionine + L-leucine + L-valine + L-isoleucine + L-proline + L-phenylalanine  (cytoplasm)

8417. r_KLMA_20774_subunit_degradation
   474 ATP + 474 H2O + KLMA 20774 subunit => 474 H+ + 474 ADP + 474 phosphate + 32 L-glycine + 26 L-serine + 24 L-glutamate + 13 L-glutamine + 22 L-aspartate + 19 L-alanine + 10 L-asparagine + 24 L-arginine + 18 L-threonine + 4 L-cysteine + 5 L-tryptophan + 5 L-methionine + 37 L-leucine + 22 L-valine + 20 L-isoleucine + 23 L-lysine + 19 L-proline + 8 L-histidine + 15 L-phenylalanine + 20 L-tyrosine  (cytoplasm)

8418. r_KLMA_20779_SP_degradation
   27 ATP + 27 H2O + KLMA 20779 sp => 27 H+ + 27 ADP + 27 phosphate + 3 L-glycine + L-alanine + L-threonine + 3 L-cysteine + 2 L-methionine + L-leucine + 3 L-valine + L-isoleucine + L-lysine + 4 L-proline + L-tyrosine  (cytoplasm)

8419. r_KLMA_20795_SP_degradation
   27 ATP + 27 H2O + KLMA 20795 sp => 27 H+ + 27 ADP + 27 phosphate + 2 L-glycine + 2 L-serine + L-glutamate + 2 L-glutamine + 3 L-alanine + 2 L-methionine + L-leucine + 2 L-valine + 2 L-lysine + L-proline + 2 L-phenylalanine + L-tyrosine  (cytoplasm)

8420. r_KLMA_20798_SP_degradation
   27 ATP + 27 H2O + KLMA 20798 sp => 27 H+ + 27 ADP + 27 phosphate + L-glutamine + L-aspartate + L-alanine + 2 L-asparagine + 3 L-arginine + 3 L-threonine + L-methionine + L-leucine + L-valine + L-isoleucine + 3 L-lysine + 2 L-phenylalanine + L-tyrosine  (cytoplasm)

8421. r_KLMA_20808_subunit_degradation
   1055 ATP + 1055 H2O + KLMA 20808 subunit => 1055 H+ + 1055 ADP + 1055 phosphate + 35 L-glycine + 72 L-serine + 61 L-glutamate + 38 L-glutamine + 65 L-aspartate + 49 L-alanine + 47 L-asparagine + 35 L-arginine + 40 L-threonine + 6 L-cysteine + 4 L-tryptophan + 15 L-methionine + 100 L-leucine + 50 L-valine + 45 L-isoleucine + 73 L-lysine + 22 L-proline + 7 L-histidine + 31 L-phenylalanine + 18 L-tyrosine  (cytoplasm)

8422. r_KLMA_20817_subunit_degradation
   731 ATP + 731 H2O + KLMA 20817 subunit => 731 H+ + 731 ADP + 731 phosphate + 23 L-glycine + 58 L-serine + 29 L-glutamate + 16 L-glutamine + 37 L-aspartate + 9 L-alanine + 35 L-asparagine + 27 L-arginine + 29 L-threonine + 3 L-cysteine + 4 L-tryptophan + 6 L-methionine + 75 L-leucine + 35 L-valine + 49 L-isoleucine + 45 L-lysine + 27 L-proline + 16 L-histidine + 17 L-phenylalanine + 24 L-tyrosine  (cytoplasm)

8423. r_KLMA_20826_SP_degradation
   27 ATP + 27 H2O + KLMA 20826 sp => 27 H+ + 27 ADP + 27 phosphate + 2 L-glycine + 4 L-serine + L-alanine + 2 L-arginine + 2 L-threonine + L-methionine + L-leucine + L-isoleucine + 2 L-lysine + L-proline + L-histidine + 2 L-phenylalanine + L-tyrosine  (cytoplasm)

8424. r_KLMA_20829_SP_degradation
   20 ATP + 20 H2O + KLMA 20829 sp => 20 H+ + 20 ADP + 20 phosphate + L-glycine + L-glutamine + 2 L-alanine + 2 L-threonine + L-methionine + 4 L-leucine + 2 L-valine + L-isoleucine + L-lysine + L-tyrosine  (cytoplasm)

8425. r_KLMA_20833_SP_degradation
   27 ATP + 27 H2O + KLMA 20833 sp => 27 H+ + 27 ADP + 27 phosphate + 2 L-glycine + 7 L-serine + L-glutamine + L-aspartate + 3 L-alanine + L-methionine + 2 L-leucine + L-valine + 2 L-lysine + L-histidine  (cytoplasm)

8426. r_KLMA_30001_SP_degradation
   27 ATP + 27 H2O + KLMA 30001 sp => 27 H+ + 27 ADP + 27 phosphate + L-glycine + 5 L-serine + 5 L-glutamate + L-glutamine + 2 L-alanine + 2 L-asparagine + L-methionine + L-leucine + L-valine + L-lysine + L-phenylalanine  (cytoplasm)

8427. r_KLMA_30013_subunit_degradation
   731 ATP + 731 H2O + KLMA 30013 subunit => 731 H+ + 731 ADP + 731 phosphate + 36 L-glycine + 34 L-serine + 41 L-glutamate + 21 L-glutamine + 31 L-aspartate + 38 L-alanine + 30 L-asparagine + 24 L-arginine + 30 L-threonine + 4 L-cysteine + 5 L-tryptophan + 14 L-methionine + 62 L-leucine + 35 L-valine + 30 L-isoleucine + 49 L-lysine + 21 L-proline + 13 L-histidine + 26 L-phenylalanine + 20 L-tyrosine  (cytoplasm)

8428. r_KLMA_30019_SP_degradation
   27 ATP + 27 H2O + KLMA 30019 sp => 27 H+ + 27 ADP + 27 phosphate + 5 L-glycine + 2 L-serine + L-glutamate + L-glutamine + 4 L-alanine + 2 L-threonine + L-methionine + L-leucine + L-valine + 2 L-isoleucine + L-lysine  (cytoplasm)

8429. r_KLMA_30028_SP_degradation
   27 ATP + 27 H2O + KLMA 30028 sp => 27 H+ + 27 ADP + 27 phosphate + L-glycine + 2 L-serine + L-glutamate + 2 L-glutamine + L-aspartate + 2 L-arginine + L-cysteine + L-methionine + 4 L-leucine + 2 L-valine + 3 L-lysine + L-proline  (cytoplasm)

8430. r_KLMA_30031_SP_degradation
   27 ATP + 27 H2O + KLMA 30031 sp => 27 H+ + 27 ADP + 27 phosphate + L-glycine + 3 L-alanine + L-asparagine + 2 L-arginine + 2 L-threonine + L-tryptophan + L-methionine + L-leucine + L-valine + 3 L-isoleucine + 3 L-lysine + L-proline + L-phenylalanine  (cytoplasm)

8431. r_KLMA_30034_SP_degradation
   27 ATP + 27 H2O + KLMA 30034 sp => 27 H+ + 27 ADP + 27 phosphate + 2 L-serine + 3 L-glutamine + L-aspartate + 2 L-asparagine + L-arginine + L-threonine + 2 L-cysteine + L-tryptophan + 2 L-methionine + 2 L-leucine + L-isoleucine + 3 L-lysine  (cytoplasm)

8432. r_KLMA_30035_SP_degradation
   27 ATP + 27 H2O + KLMA 30035 sp => 27 H+ + 27 ADP + 27 phosphate + 4 L-serine + L-glutamate + 2 L-glutamine + 3 L-aspartate + L-alanine + L-cysteine + L-methionine + 2 L-leucine + 2 L-valine + L-isoleucine + L-lysine + L-phenylalanine + L-tyrosine  (cytoplasm)

8433. r_KLMA_30063_SP_degradation
   27 ATP + 27 H2O + KLMA 30063 sp => 27 H+ + 27 ADP + 27 phosphate + 2 L-glycine + 3 L-serine + L-glutamate + L-glutamine + 5 L-arginine + 2 L-threonine + L-methionine + L-leucine + 2 L-isoleucine + 2 L-lysine + L-proline  (cytoplasm)

8434. r_KLMA_30089_subunit_degradation
   562 ATP + 562 H2O + KLMA 30089 subunit => 562 H+ + 562 ADP + 562 phosphate + 33 L-glycine + 48 L-serine + 17 L-glutamate + 9 L-glutamine + 18 L-aspartate + 16 L-alanine + 30 L-asparagine + 26 L-arginine + 15 L-threonine + 3 L-cysteine + 12 L-tryptophan + 12 L-methionine + 35 L-leucine + 25 L-valine + 23 L-isoleucine + 23 L-lysine + 23 L-proline + 17 L-histidine + 31 L-phenylalanine + 18 L-tyrosine  (cytoplasm)

8435. r_KLMA_30093_SP_degradation
   27 ATP + 27 H2O + KLMA 30093 sp => 27 H+ + 27 ADP + 27 phosphate + 2 L-serine + 3 L-glutamate + L-glutamine + 2 L-alanine + L-asparagine + L-threonine + L-methionine + L-valine + 5 L-lysine + L-proline + 2 L-histidine + L-phenylalanine  (cytoplasm)

8436. r_KLMA_30105_subunit_degradation
   910 ATP + 910 H2O + KLMA 30105 subunit => 910 H+ + 910 ADP + 910 phosphate + 54 L-glycine + 43 L-serine + 38 L-glutamate + 36 L-glutamine + 33 L-aspartate + 68 L-alanine + 30 L-asparagine + 33 L-arginine + 42 L-threonine + 2 L-cysteine + 7 L-tryptophan + 21 L-methionine + 56 L-leucine + 52 L-valine + 43 L-isoleucine + 43 L-lysine + 45 L-proline + 20 L-histidine + 21 L-phenylalanine + 14 L-tyrosine  (cytoplasm)

8437. r_KLMA_30107_SP_degradation
   27 ATP + 27 H2O + KLMA 30107 sp => 27 H+ + 27 ADP + 27 phosphate + L-serine + 3 L-glutamate + 2 L-aspartate + 2 L-alanine + 2 L-threonine + L-methionine + 2 L-leucine + L-valine + 2 L-isoleucine + 2 L-lysine + 2 L-proline + L-tyrosine  (cytoplasm)

8438. r_KLMA_30148_subunit_degradation
   383 ATP + 383 H2O + KLMA 30148 subunit => 383 H+ + 383 ADP + 383 phosphate + 12 L-glycine + 28 L-serine + 19 L-glutamate + 15 L-glutamine + 14 L-aspartate + 18 L-alanine + 13 L-asparagine + 18 L-arginine + 15 L-threonine + 4 L-cysteine + L-tryptophan + 5 L-methionine + 36 L-leucine + 25 L-valine + 19 L-isoleucine + 14 L-lysine + 18 L-proline + 10 L-histidine + 7 L-phenylalanine + 5 L-tyrosine  (cytoplasm)

8439. r_KLMA_30152_SP_degradation
   26 ATP + 26 H2O + KLMA 30152 sp => 26 H+ + 26 ADP + 26 phosphate + 2 L-glycine + L-glutamine + L-asparagine + L-arginine + L-cysteine + L-methionine + 6 L-leucine + 2 L-valine + L-isoleucine + 3 L-phenylalanine + L-tyrosine  (cytoplasm)

8440. r_KLMA_30158_SP_degradation
   27 ATP + 27 H2O + KLMA 30158 sp => 27 H+ + 27 ADP + 27 phosphate + 4 L-serine + 3 L-alanine + L-asparagine + L-methionine + 4 L-leucine + 2 L-valine + 2 L-lysine + L-proline + 2 L-phenylalanine + L-tyrosine  (cytoplasm)

8441. r_KLMA_30164_SP_degradation
   27 ATP + 27 H2O + KLMA 30164 sp => 27 H+ + 27 ADP + 27 phosphate + L-glycine + 2 L-serine + 2 L-glutamate + L-glutamine + 2 L-aspartate + 2 L-alanine + 2 L-arginine + L-threonine + L-methionine + L-leucine + L-valine + L-isoleucine + 2 L-lysine + L-histidine + L-phenylalanine  (cytoplasm)

8442. r_KLMA_30196_subunit_degradation
   752 ATP + 752 H2O + KLMA 30196 subunit => 752 H+ + 752 ADP + 752 phosphate + 29 L-glycine + 42 L-serine + 35 L-glutamate + 22 L-glutamine + 32 L-aspartate + 34 L-alanine + 41 L-asparagine + 26 L-arginine + 30 L-threonine + 9 L-cysteine + 12 L-tryptophan + 11 L-methionine + 50 L-leucine + 23 L-valine + 48 L-isoleucine + 42 L-lysine + 29 L-proline + 15 L-histidine + 22 L-phenylalanine + 28 L-tyrosine  (cytoplasm)

8443. r_KLMA_30204_SP_degradation
   27 ATP + 27 H2O + KLMA 30204 sp => 27 H+ + 27 ADP + 27 phosphate + 3 L-serine + L-glutamate + L-glutamine + 2 L-aspartate + 3 L-alanine + L-asparagine + L-threonine + L-methionine + 2 L-leucine + 3 L-valine + 2 L-lysine + L-proline  (cytoplasm)

8444. r_KLMA_30221_SP_degradation
   27 ATP + 27 H2O + KLMA 30221 sp => 27 H+ + 27 ADP + 27 phosphate + 4 L-serine + 2 L-glutamate + L-glutamine + 4 L-arginine + L-methionine + L-leucine + 2 L-valine + L-isoleucine + 2 L-proline + 2 L-phenylalanine + L-tyrosine  (cytoplasm)

8445. r_KLMA_30224_subunit_degradation
   568 ATP + 568 H2O + KLMA 30224 subunit => 568 H+ + 568 ADP + 568 phosphate + 21 L-glycine + 53 L-serine + 21 L-glutamate + 26 L-glutamine + 18 L-aspartate + 22 L-alanine + 23 L-asparagine + 23 L-arginine + 26 L-threonine + 2 L-cysteine + 5 L-tryptophan + 11 L-methionine + 43 L-leucine + 25 L-valine + 21 L-isoleucine + 35 L-lysine + 25 L-proline + 11 L-histidine + 17 L-phenylalanine + 10 L-tyrosine  (cytoplasm)

8446. r_KLMA_30233_SP_degradation
   27 ATP + 27 H2O + KLMA 30233 sp => 27 H+ + 27 ADP + 27 phosphate + L-glycine + 5 L-serine + L-glutamate + L-glutamine + 2 L-aspartate + 2 L-asparagine + 3 L-arginine + L-methionine + 2 L-leucine + 2 L-valine + L-lysine  (cytoplasm)

8447. r_KLMA_30234_SP_degradation
   27 ATP + 27 H2O + KLMA 30234 sp => 27 H+ + 27 ADP + 27 phosphate + 2 L-glycine + 4 L-serine + L-glutamate + 3 L-aspartate + 2 L-alanine + 3 L-threonine + L-methionine + L-leucine + 2 L-isoleucine + 2 L-proline  (cytoplasm)

8448. r_KLMA_30243_subunit_degradation
   375 ATP + 375 H2O + KLMA 30243 subunit => 375 H+ + 375 ADP + 375 phosphate + 20 L-glycine + 15 L-serine + 20 L-glutamate + 6 L-glutamine + 17 L-aspartate + 18 L-alanine + 20 L-asparagine + 16 L-arginine + 27 L-threonine + 5 L-cysteine + 4 L-tryptophan + 8 L-methionine + 26 L-leucine + 17 L-valine + 16 L-isoleucine + 19 L-lysine + 6 L-proline + 11 L-histidine + 9 L-phenylalanine + 10 L-tyrosine  (cytoplasm)

8449. r_KLMA_30247_SP_degradation
   27 ATP + 27 H2O + KLMA 30247 sp => 27 H+ + 27 ADP + 27 phosphate + L-glycine + L-serine + 3 L-aspartate + 4 L-alanine + L-asparagine + L-methionine + 2 L-leucine + L-isoleucine + 2 L-lysine + L-proline + L-histidine + L-phenylalanine + 2 L-tyrosine  (cytoplasm)

8450. r_KLMA_30267_SP_degradation
   27 ATP + 27 H2O + KLMA 30267 sp => 27 H+ + 27 ADP + 27 phosphate + L-glycine + 2 L-serine + 2 L-glutamine + 5 L-alanine + L-arginine + L-threonine + L-methionine + 2 L-valine + 3 L-lysine + 2 L-phenylalanine + L-tyrosine  (cytoplasm)

8451. r_KLMA_30269_SP_degradation
   27 ATP + 27 H2O + KLMA 30269 sp => 27 H+ + 27 ADP + 27 phosphate + 2 L-glycine + 5 L-serine + L-glutamine + L-aspartate + 3 L-alanine + L-arginine + L-methionine + 3 L-valine + 3 L-lysine + L-histidine  (cytoplasm)

8452. r_KLMA_30274_SP_degradation
   27 ATP + 27 H2O + KLMA 30274 sp => 27 H+ + 27 ADP + 27 phosphate + L-serine + 2 L-arginine + L-cysteine + L-methionine + 6 L-leucine + 2 L-valine + 2 L-isoleucine + L-histidine + 2 L-phenylalanine + 3 L-tyrosine  (cytoplasm)

8453. r_KLMA_30276_SP_degradation
   27 ATP + 27 H2O + KLMA 30276 sp => 27 H+ + 27 ADP + 27 phosphate + 2 L-glycine + L-serine + 3 L-glutamate + L-glutamine + 2 L-aspartate + L-asparagine + L-methionine + 2 L-leucine + L-valine + 2 L-lysine + 2 L-proline + 3 L-histidine  (cytoplasm)

8454. r_KLMA_30281_SP_degradation
   27 ATP + 27 H2O + KLMA 30281 sp => 27 H+ + 27 ADP + 27 phosphate + L-glycine + L-serine + 2 L-alanine + 2 L-asparagine + 2 L-arginine + L-threonine + 2 L-methionine + 3 L-leucine + 2 L-valine + 2 L-isoleucine + L-histidine + L-phenylalanine + L-tyrosine  (cytoplasm)

8455. r_KLMA_30292_subunit_degradation
   295 ATP + 295 H2O + KLMA 30292 subunit => 295 H+ + 295 ADP + 295 phosphate + 17 L-glycine + 21 L-serine + 14 L-glutamate + 9 L-glutamine + 14 L-aspartate + 9 L-alanine + 5 L-asparagine + 10 L-arginine + 11 L-threonine + L-cysteine + 2 L-tryptophan + 3 L-methionine + 32 L-leucine + 14 L-valine + 16 L-isoleucine + 19 L-lysine + 15 L-proline + 4 L-histidine + 4 L-phenylalanine + 8 L-tyrosine  (cytoplasm)

8456. r_KLMA_30300_subunit_degradation
   2034 ATP + 2034 H2O + KLMA 30300 subunit => 2034 H+ + 2034 ADP + 2034 phosphate + 99 L-glycine + 132 L-serine + 151 L-glutamate + 52 L-glutamine + 112 L-aspartate + 89 L-alanine + 87 L-asparagine + 103 L-arginine + 74 L-threonine + 5 L-cysteine + 19 L-tryptophan + 34 L-methionine + 134 L-leucine + 74 L-valine + 72 L-isoleucine + 138 L-lysine + 58 L-proline + 35 L-histidine + 55 L-phenylalanine + 43 L-tyrosine  (cytoplasm)

8457. r_KLMA_30302_SP_degradation
   27 ATP + 27 H2O + KLMA 30302 sp => 27 H+ + 27 ADP + 27 phosphate + L-glycine + L-serine + 3 L-glutamate + L-glutamine + L-aspartate + 2 L-alanine + 2 L-asparagine + 3 L-arginine + 2 L-methionine + L-valine + 2 L-isoleucine + L-lysine + L-histidine  (cytoplasm)

8458. r_KLMA_30305_SP_degradation
   27 ATP + 27 H2O + KLMA 30305 sp => 27 H+ + 27 ADP + 27 phosphate + 4 L-glycine + L-glutamate + L-glutamine + 4 L-alanine + L-methionine + 2 L-leucine + 4 L-valine + L-isoleucine + 2 L-proline + L-tyrosine  (cytoplasm)

8459. r_KLMA_30312_subunit_degradation
   1014 ATP + 1014 H2O + KLMA 30312 subunit => 1014 H+ + 1014 ADP + 1014 phosphate + 73 L-glycine + 41 L-serine + 43 L-glutamate + 21 L-glutamine + 48 L-aspartate + 69 L-alanine + 44 L-asparagine + 30 L-arginine + 53 L-threonine + 7 L-cysteine + 10 L-tryptophan + 16 L-methionine + 63 L-leucine + 46 L-valine + 49 L-isoleucine + 58 L-lysine + 40 L-proline + 17 L-histidine + 32 L-phenylalanine + 21 L-tyrosine  (cytoplasm)

8460. r_KLMA_30325_subunit_degradation
   599 ATP + 599 H2O + KLMA 30325 subunit => 599 H+ + 599 ADP + 599 phosphate + 26 L-glycine + 36 L-serine + 20 L-glutamate + 28 L-glutamine + 26 L-aspartate + 25 L-alanine + 26 L-asparagine + 20 L-arginine + 30 L-threonine + 7 L-cysteine + 3 L-tryptophan + 10 L-methionine + 52 L-leucine + 35 L-valine + 26 L-isoleucine + 26 L-lysine + 20 L-proline + 13 L-histidine + 18 L-phenylalanine + 15 L-tyrosine  (cytoplasm)

8461. r_KLMA_30349_SP_degradation
   27 ATP + 27 H2O + KLMA 30349 sp => 27 H+ + 27 ADP + 27 phosphate + 2 L-glycine + L-serine + L-aspartate + 2 L-asparagine + 3 L-arginine + L-tryptophan + L-methionine + 4 L-leucine + 3 L-valine + 3 L-isoleucine  (cytoplasm)

8462. r_KLMA_30357_SP_degradation
   27 ATP + 27 H2O + KLMA 30357 sp => 27 H+ + 27 ADP + 27 phosphate + 2 L-glutamate + L-glutamine + L-aspartate + 2 L-asparagine + L-arginine + 2 L-threonine + L-cysteine + L-methionine + 4 L-leucine + L-valine + L-isoleucine + 2 L-lysine + 2 L-tyrosine  (cytoplasm)

8463. r_KLMA_30378_SP_degradation
   27 ATP + 27 H2O + KLMA 30378 sp => 27 H+ + 27 ADP + 27 phosphate + L-glycine + L-serine + L-glutamate + 2 L-glutamine + L-alanine + 2 L-threonine + L-methionine + 5 L-leucine + 3 L-valine + L-isoleucine + 2 L-lysine + L-phenylalanine  (cytoplasm)

8464. r_KLMA_30412_SP_degradation
   27 ATP + 27 H2O + KLMA 30412 sp => 27 H+ + 27 ADP + 27 phosphate + 2 L-glycine + 2 L-serine + 2 L-aspartate + 2 L-alanine + 2 L-arginine + L-methionine + L-leucine + L-isoleucine + 3 L-lysine + 4 L-phenylalanine + L-tyrosine  (cytoplasm)

8465. r_KLMA_30424_subunit_degradation
   747 ATP + 747 H2O + KLMA 30424 subunit => 747 H+ + 747 ADP + 747 phosphate + 45 L-glycine + 43 L-serine + 34 L-glutamate + 21 L-glutamine + 27 L-aspartate + 47 L-alanine + 35 L-asparagine + 20 L-arginine + 29 L-threonine + 5 L-cysteine + 5 L-tryptophan + 6 L-methionine + 51 L-leucine + 40 L-valine + 31 L-isoleucine + 39 L-lysine + 29 L-proline + 10 L-histidine + 28 L-phenylalanine + 31 L-tyrosine  (cytoplasm)

8466. r_KLMA_30430_SP_degradation
   27 ATP + 27 H2O + KLMA 30430 sp => 27 H+ + 27 ADP + 27 phosphate + L-glycine + 3 L-serine + 2 L-glutamine + 3 L-aspartate + L-alanine + L-asparagine + L-arginine + L-threonine + L-methionine + 2 L-leucine + L-valine + L-isoleucine + L-lysine + L-phenylalanine + L-tyrosine  (cytoplasm)

8467. r_KLMA_30456_SP_degradation
   27 ATP + 27 H2O + KLMA 30456 sp => 27 H+ + 27 ADP + 27 phosphate + L-serine + L-glutamate + L-glutamine + 2 L-aspartate + L-asparagine + 4 L-threonine + L-tryptophan + L-methionine + L-leucine + 2 L-valine + 2 L-proline + 2 L-phenylalanine + 2 L-tyrosine  (cytoplasm)

8468. r_KLMA_30505_SP_degradation
   27 ATP + 27 H2O + KLMA 30505 sp => 27 H+ + 27 ADP + 27 phosphate + 2 L-serine + 2 L-alanine + L-asparagine + 2 L-arginine + 3 L-threonine + L-methionine + 2 L-leucine + L-valine + 4 L-lysine + 2 L-proline + L-tyrosine  (cytoplasm)

8469. r_KLMA_30527_subunit_degradation
   916 ATP + 916 H2O + KLMA 30527 subunit => 916 H+ + 916 ADP + 916 phosphate + 61 L-glycine + 58 L-serine + 44 L-glutamate + 22 L-glutamine + 34 L-aspartate + 63 L-alanine + 40 L-asparagine + 22 L-arginine + 38 L-threonine + 10 L-cysteine + 9 L-tryptophan + 13 L-methionine + 60 L-leucine + 53 L-valine + 48 L-isoleucine + 49 L-lysine + 34 L-proline + 11 L-histidine + 18 L-phenylalanine + 19 L-tyrosine  (cytoplasm)

8470. r_KLMA_30530_subunit_degradation
   742 ATP + 742 H2O + KLMA 30530 subunit => 742 H+ + 742 ADP + 742 phosphate + 40 L-glycine + 45 L-serine + 33 L-glutamate + 19 L-glutamine + 30 L-aspartate + 64 L-alanine + 27 L-asparagine + 26 L-arginine + 24 L-threonine + 6 L-cysteine + 5 L-tryptophan + 17 L-methionine + 51 L-leucine + 38 L-valine + 30 L-isoleucine + 34 L-lysine + 26 L-proline + 22 L-histidine + 18 L-phenylalanine + 17 L-tyrosine  (cytoplasm)

8471. r_KLMA_30539_SP_degradation
   27 ATP + 27 H2O + KLMA 30539 sp => 27 H+ + 27 ADP + 27 phosphate + L-glycine + L-serine + 2 L-glutamate + L-glutamine + L-alanine + 2 L-asparagine + L-arginine + L-threonine + L-methionine + L-leucine + L-valine + 3 L-lysine + 2 L-proline + 3 L-tyrosine  (cytoplasm)

8472. r_KLMA_30545_SP_degradation
   27 ATP + 27 H2O + KLMA 30545 sp => 27 H+ + 27 ADP + 27 phosphate + 2 L-serine + 4 L-glutamine + 2 L-alanine + 3 L-asparagine + 2 L-threonine + 2 L-methionine + 2 L-valine + 2 L-lysine + L-proline + L-tyrosine  (cytoplasm)

8473. r_KLMA_30617_SP_degradation
   27 ATP + 27 H2O + KLMA 30617 sp => 27 H+ + 27 ADP + 27 phosphate + L-glycine + 2 L-glutamate + L-aspartate + L-alanine + L-asparagine + L-arginine + L-cysteine + L-methionine + L-leucine + 5 L-valine + 2 L-lysine + 4 L-phenylalanine  (cytoplasm)

8474. r_KLMA_30631_subunit_degradation
   521 ATP + 521 H2O + KLMA 30631 subunit => 521 H+ + 521 ADP + 521 phosphate + 34 L-glycine + 25 L-serine + 31 L-glutamate + 14 L-glutamine + 17 L-aspartate + 37 L-alanine + 20 L-asparagine + 24 L-arginine + 25 L-threonine + 2 L-cysteine + 7 L-tryptophan + 8 L-methionine + 35 L-leucine + 27 L-valine + 15 L-isoleucine + 28 L-lysine + 15 L-proline + 5 L-histidine + 15 L-phenylalanine + 18 L-tyrosine  (cytoplasm)

8475. r_KLMA_30640_subunit_degradation
   484 ATP + 484 H2O + KLMA 30640 subunit => 484 H+ + 484 ADP + 484 phosphate + 37 L-glycine + 28 L-serine + 15 L-glutamate + 8 L-glutamine + 23 L-aspartate + 29 L-alanine + 18 L-asparagine + 13 L-arginine + 18 L-threonine + 7 L-cysteine + 7 L-tryptophan + 3 L-methionine + 35 L-leucine + 26 L-valine + 17 L-isoleucine + 28 L-lysine + 20 L-proline + 11 L-histidine + 13 L-phenylalanine + 18 L-tyrosine  (cytoplasm)

8476. r_KLMA_30654_subunit_degradation
   865 ATP + 865 H2O + KLMA 30654 subunit => 865 H+ + 865 ADP + 865 phosphate + 28 L-glycine + 62 L-serine + 37 L-glutamate + 41 L-glutamine + 34 L-aspartate + 47 L-alanine + 34 L-asparagine + 26 L-arginine + 38 L-threonine + 6 L-cysteine + 10 L-tryptophan + 15 L-methionine + 57 L-leucine + 37 L-valine + 31 L-isoleucine + 40 L-lysine + 30 L-proline + 17 L-histidine + 38 L-phenylalanine + 39 L-tyrosine  (cytoplasm)

8477. r_KLMA_30672_subunit_degradation
   770 ATP + 770 H2O + KLMA 30672 subunit => 770 H+ + 770 ADP + 770 phosphate + 51 L-glycine + 61 L-serine + 23 L-glutamate + 11 L-glutamine + 28 L-aspartate + 50 L-alanine + 25 L-asparagine + 22 L-arginine + 32 L-threonine + 7 L-cysteine + 12 L-tryptophan + 16 L-methionine + 50 L-leucine + 30 L-valine + 44 L-isoleucine + 32 L-lysine + 20 L-proline + 9 L-histidine + 46 L-phenylalanine + 25 L-tyrosine  (cytoplasm)

8478. r_KLMA_30679_subunit_degradation
   378 ATP + 378 H2O + KLMA 30679 subunit => 378 H+ + 378 ADP + 378 phosphate + 12 L-glycine + 18 L-serine + 21 L-glutamate + 12 L-glutamine + 24 L-aspartate + 19 L-alanine + 13 L-asparagine + 18 L-arginine + 13 L-threonine + 5 L-cysteine + L-tryptophan + 6 L-methionine + 33 L-leucine + 10 L-valine + 20 L-isoleucine + 22 L-lysine + 12 L-proline + 6 L-histidine + 13 L-phenylalanine + 14 L-tyrosine  (cytoplasm)

8479. r_KLMA_30695_subunit_degradation
   673 ATP + 673 H2O + KLMA 30695 subunit => 673 H+ + 673 ADP + 673 phosphate + 42 L-glycine + 37 L-serine + 36 L-glutamate + 9 L-glutamine + 38 L-aspartate + 36 L-alanine + 20 L-asparagine + 21 L-arginine + 21 L-threonine + 5 L-cysteine + 6 L-tryptophan + 12 L-methionine + 47 L-leucine + 34 L-valine + 36 L-isoleucine + 41 L-lysine + 26 L-proline + 10 L-histidine + 21 L-phenylalanine + 21 L-tyrosine  (cytoplasm)

8480. r_KLMA_30722_subunit_degradation
   834 ATP + 834 H2O + KLMA 30722 subunit => 834 H+ + 834 ADP + 834 phosphate + 42 L-glycine + 50 L-serine + 32 L-glutamate + 23 L-glutamine + 34 L-aspartate + 53 L-alanine + 25 L-asparagine + 30 L-arginine + 46 L-threonine + 5 L-cysteine + 8 L-tryptophan + 18 L-methionine + 63 L-leucine + 52 L-valine + 32 L-isoleucine + 46 L-lysine + 29 L-proline + 10 L-histidine + 19 L-phenylalanine + 26 L-tyrosine  (cytoplasm)

8481. r_KLMA_40003_SP_degradation
   31 ATP + 31 H2O + KLMA 40003 sp => 31 H+ + 31 ADP + 31 phosphate + 4 L-glycine + L-serine + L-glutamate + L-aspartate + 5 L-alanine + L-arginine + L-threonine + L-methionine + 5 L-leucine + L-valine + L-isoleucine + L-lysine + L-tyrosine  (cytoplasm)

8482. r_KLMA_40009_SP_degradation
   27 ATP + 27 H2O + KLMA 40009 sp => 27 H+ + 27 ADP + 27 phosphate + 5 L-glycine + L-serine + 2 L-glutamine + L-methionine + 2 L-leucine + 4 L-valine + L-isoleucine + L-proline + 3 L-phenylalanine + L-tyrosine  (cytoplasm)

8483. r_KLMA_40019_SP_degradation
   27 ATP + 27 H2O + KLMA 40019 sp => 27 H+ + 27 ADP + 27 phosphate + L-glycine + 6 L-serine + 2 L-glutamate + 3 L-aspartate + L-alanine + L-asparagine + 2 L-arginine + L-methionine + L-leucine + 2 L-valine + L-isoleucine  (cytoplasm)

8484. r_KLMA_40047_subunit_degradation
   540 ATP + 540 H2O + KLMA 40047 subunit => 540 H+ + 540 ADP + 540 phosphate + 33 L-glycine + 35 L-serine + 20 L-glutamate + 11 L-glutamine + 23 L-aspartate + 36 L-alanine + 24 L-asparagine + 14 L-arginine + 23 L-threonine + 12 L-cysteine + 4 L-tryptophan + 10 L-methionine + 36 L-leucine + 31 L-valine + 24 L-isoleucine + 33 L-lysine + 14 L-proline + 9 L-histidine + 13 L-phenylalanine + 12 L-tyrosine  (cytoplasm)

8485. r_KLMA_40070_SP_degradation
   27 ATP + 27 H2O + KLMA 40070 sp => 27 H+ + 27 ADP + 27 phosphate + L-glycine + 2 L-serine + L-glutamate + L-aspartate + 2 L-arginine + L-threonine + L-methionine + L-leucine + 2 L-valine + 3 L-isoleucine + 3 L-lysine + L-histidine + 2 L-phenylalanine  (cytoplasm)

8486. r_KLMA_40083_subunit_degradation
   611 ATP + 611 H2O + KLMA 40083 subunit => 611 H+ + 611 ADP + 611 phosphate + 30 L-glycine + 42 L-serine + 28 L-glutamate + 16 L-glutamine + 21 L-aspartate + 41 L-alanine + 21 L-asparagine + 21 L-arginine + 21 L-threonine + 6 L-cysteine + 6 L-tryptophan + 10 L-methionine + 45 L-leucine + 31 L-valine + 27 L-isoleucine + 29 L-lysine + 28 L-proline + 16 L-histidine + 17 L-phenylalanine + 15 L-tyrosine  (cytoplasm)

8487. r_KLMA_40084_SP_degradation
   27 ATP + 27 H2O + KLMA 40084 sp => 27 H+ + 27 ADP + 27 phosphate + L-glycine + L-serine + 2 L-glutamate + 2 L-glutamine + 4 L-alanine + L-asparagine + 2 L-methionine + 3 L-leucine + L-isoleucine + 3 L-proline + L-tyrosine  (cytoplasm)

8488. r_KLMA_40087_SP_degradation
   27 ATP + 27 H2O + KLMA 40087 sp => 27 H+ + 27 ADP + 27 phosphate + L-glycine + L-serine + 3 L-glutamate + 2 L-aspartate + L-alanine + 3 L-threonine + L-methionine + 2 L-leucine + L-valine + L-isoleucine + 2 L-lysine + 2 L-proline + L-tyrosine  (cytoplasm)

8489. r_KLMA_40110_subunit_degradation
   652 ATP + 652 H2O + KLMA 40110 subunit => 652 H+ + 652 ADP + 652 phosphate + 24 L-glycine + 37 L-serine + 31 L-glutamate + 25 L-glutamine + 27 L-aspartate + 48 L-alanine + 24 L-asparagine + 18 L-arginine + 28 L-threonine + 5 L-cysteine + 3 L-tryptophan + 12 L-methionine + 48 L-leucine + 37 L-valine + 23 L-isoleucine + 38 L-lysine + 25 L-proline + 11 L-histidine + 23 L-phenylalanine + 16 L-tyrosine  (cytoplasm)

8490. r_KLMA_40126_SP_degradation
   27 ATP + 27 H2O + KLMA 40126 sp => 27 H+ + 27 ADP + 27 phosphate + L-alanine + L-arginine + L-threonine + 2 L-cysteine + 2 L-tryptophan + L-methionine + 7 L-leucine + L-valine + 4 L-isoleucine + L-phenylalanine  (cytoplasm)

8491. r_KLMA_40139_subunit_degradation
   704 ATP + 704 H2O + KLMA 40139 subunit => 704 H+ + 704 ADP + 704 phosphate + 34 L-glycine + 44 L-serine + 42 L-glutamate + 27 L-glutamine + 22 L-aspartate + 39 L-alanine + 20 L-asparagine + 22 L-arginine + 25 L-threonine + 8 L-cysteine + 3 L-tryptophan + 10 L-methionine + 56 L-leucine + 35 L-valine + 34 L-isoleucine + 37 L-lysine + 33 L-proline + 11 L-histidine + 19 L-phenylalanine + 22 L-tyrosine  (cytoplasm)

8492. r_KLMA_40176_SP_degradation
   27 ATP + 27 H2O + KLMA 40176 sp => 27 H+ + 27 ADP + 27 phosphate + L-glycine + 2 L-serine + 2 L-glutamate + L-glutamine + 4 L-alanine + L-asparagine + 2 L-arginine + 2 L-threonine + L-cysteine + L-tryptophan + L-methionine + L-leucine + L-isoleucine + L-phenylalanine  (cytoplasm)

8493. r_KLMA_40178_subunit_degradation
   500 ATP + 500 H2O + KLMA 40178 subunit => 500 H+ + 500 ADP + 500 phosphate + 23 L-glycine + 26 L-serine + 27 L-glutamate + 18 L-glutamine + 19 L-aspartate + 25 L-alanine + 10 L-asparagine + 18 L-arginine + 23 L-threonine + 2 L-cysteine + 6 L-tryptophan + 9 L-methionine + 29 L-leucine + 22 L-valine + 26 L-isoleucine + 32 L-lysine + 28 L-proline + 7 L-histidine + 19 L-phenylalanine + 17 L-tyrosine  (cytoplasm)

8494. r_KLMA_40179_SP_degradation
   27 ATP + 27 H2O + KLMA 40179 sp => 27 H+ + 27 ADP + 27 phosphate + L-glycine + 2 L-glutamate + 2 L-glutamine + 2 L-aspartate + 2 L-alanine + L-asparagine + L-cysteine + L-methionine + 4 L-leucine + L-valine + L-isoleucine + L-lysine + L-proline + L-tyrosine  (cytoplasm)

8495. r_KLMA_40217_SP_degradation
   27 ATP + 27 H2O + KLMA 40217 sp => 27 H+ + 27 ADP + 27 phosphate + L-glycine + 4 L-serine + 2 L-glutamate + L-aspartate + 2 L-alanine + 2 L-asparagine + L-arginine + L-methionine + 2 L-histidine + 5 L-tyrosine  (cytoplasm)

8496. r_KLMA_40238_subunit_degradation
   661 ATP + 661 H2O + KLMA 40238 subunit => 661 H+ + 661 ADP + 661 phosphate + 35 L-glycine + 58 L-serine + 29 L-glutamate + 15 L-glutamine + 34 L-aspartate + 24 L-alanine + 19 L-asparagine + 27 L-arginine + 26 L-threonine + 8 L-cysteine + 8 L-tryptophan + 15 L-methionine + 46 L-leucine + 22 L-valine + 23 L-isoleucine + 37 L-lysine + 31 L-proline + 13 L-histidine + 21 L-phenylalanine + 19 L-tyrosine  (cytoplasm)

8497. r_KLMA_40257_SP_degradation
   27 ATP + 27 H2O + KLMA 40257 sp => 27 H+ + 27 ADP + 27 phosphate + 2 L-glycine + 4 L-serine + 2 L-glutamate + 2 L-glutamine + L-alanine + 2 L-arginine + 2 L-methionine + 3 L-leucine + L-isoleucine + L-proline + L-phenylalanine  (cytoplasm)

8498. r_KLMA_40259_subunit_degradation
   757 ATP + 757 H2O + KLMA 40259 subunit => 757 H+ + 757 ADP + 757 phosphate + 66 L-glycine + 48 L-serine + 31 L-glutamate + 15 L-glutamine + 30 L-aspartate + 47 L-alanine + 23 L-asparagine + 20 L-arginine + 34 L-threonine + 10 L-cysteine + 3 L-tryptophan + 25 L-methionine + 40 L-leucine + 35 L-valine + 39 L-isoleucine + 40 L-lysine + 30 L-proline + 10 L-histidine + 18 L-phenylalanine + 20 L-tyrosine  (cytoplasm)

8499. r_KLMA_40267_SP_degradation
   27 ATP + 27 H2O + KLMA 40267 sp => 27 H+ + 27 ADP + 27 phosphate + 2 L-glycine + L-serine + L-alanine + 4 L-arginine + 2 L-threonine + L-cysteine + L-methionine + 3 L-leucine + 2 L-valine + L-isoleucine + L-proline + 2 L-tyrosine  (cytoplasm)

8500. r_KLMA_40309_SP_degradation
   27 ATP + 27 H2O + KLMA 40309 sp => 27 H+ + 27 ADP + 27 phosphate + 4 L-serine + L-glutamate + L-alanine + 3 L-methionine + 3 L-leucine + 3 L-valine + 2 L-isoleucine + 3 L-phenylalanine + L-tyrosine  (cytoplasm)

8501. r_KLMA_40337_SP_degradation
   27 ATP + 27 H2O + KLMA 40337 sp => 27 H+ + 27 ADP + 27 phosphate + 2 L-serine + 3 L-glutamate + 2 L-glutamine + L-aspartate + L-alanine + L-asparagine + L-tryptophan + L-methionine + L-leucine + L-valine + L-isoleucine + 2 L-lysine + L-proline + L-histidine + L-phenylalanine + L-tyrosine  (cytoplasm)

8502. r_KLMA_40343_SP_degradation
   27 ATP + 27 H2O + KLMA 40343 sp => 27 H+ + 27 ADP + 27 phosphate + L-glycine + L-serine + 2 L-alanine + L-asparagine + 2 L-threonine + 2 L-cysteine + L-methionine + 3 L-leucine + 4 L-valine + 2 L-isoleucine + 2 L-phenylalanine  (cytoplasm)

8503. r_KLMA_40344_subunit_degradation
   620 ATP + 620 H2O + KLMA 40344 subunit => 620 H+ + 620 ADP + 620 phosphate + 22 L-glycine + 26 L-serine + 26 L-glutamate + 16 L-glutamine + 42 L-aspartate + 22 L-alanine + 31 L-asparagine + 19 L-arginine + 27 L-threonine + 11 L-cysteine + 8 L-tryptophan + 11 L-methionine + 47 L-leucine + 32 L-valine + 30 L-isoleucine + 46 L-lysine + 18 L-proline + 9 L-histidine + 20 L-phenylalanine + 15 L-tyrosine  (cytoplasm)